AGORA2 Streptococcus agalactiae CCUG 37741: genome-scale metabolic model of Streptococcus agalactiae CCUG 37741 (version 2.01)
AGORA2 reconstructs the metabolism of human-associated microbes: drafts from KBase/ModelSEED refined with the DEMETER pipeline (Heinken et al. 2023, PMID 36658342).

The model has 2182 reactions, 1969 metabolites and 877 genes. Metabolites by compartment: cytosol 1506, extracellular space 463.

Subsystems (reactions, genes):
- Exchange/demand reaction: 475, 121
- Transport, extracellular: 470, 126
- Drug metabolism: 174, 4
- Glycerophospholipid metabolism: 128, 40
- Fatty acid synthesis: 120, 9
- Nucleotide interconversion: 70, 50
- Cell wall biosynthesis: 60, 33
- Glycolysis/gluconeogenesis: 34, 45
- Folate metabolism: 28, 27
- Xenobiotics metabolism: 26, 22
- Methionine and cysteine metabolism: 24, 30
- Pyruvate metabolism: 23, 38
- Pyrimidine synthesis: 22, 21
- Ubiquinone and other terpenoid-quinone biosynthesis: 20, 2
- Arginine and proline metabolism: 18, 25
- Pentose and glucuronate interconversions: 18, 23
- Peptide metabolism: 18, 2
- Starch and sucrose metabolism: 18, 10
- Pentose phosphate pathway: 17, 26
- Aminosugar metabolism: 17, 22
- Fructose and mannose metabolism: 16, 25
- Glycine, serine, alanine, and threonine metabolism: 16, 18
- Flavonoid, isoflavonoid, and polyphenol metabolism: 16, 12
- Purine catabolism: 14, 17
- NAD metabolism: 14, 17
- Vitamin B2 metabolism: 13, 15
- Histidine metabolism: 13, 7
- Reactions with no subsystem: 13, 19
- Pyrimidine catabolism: 12, 13
- Valine, leucine, and isoleucine metabolism: 12, 6
- Fatty acid oxidation: 11, 11
- Purine synthesis: 11, 11
- Phenylalanine metabolism: 11, 15
- CoA synthesis: 10, 11
- Vitamin B12 metabolism: 10, 0
- Miscellaneous: 10, 17
- Thiamine metabolism: 10, 18
- Propanoate metabolism: 9, 17
- Alanine and aspartate metabolism: 8, 8
- Terpenoid backbone biosynthesis: 8, 6
- Galactose metabolism: 8, 9
- Beta-alanine metabolism: 7, 11
- Heme synthesis: 7, 1
- Squalene and cholesterol synthesis: 7, 14
- Vitamin B6 metabolism: 6, 6
- Tryptophan metabolism: 6, 6
- Inositol phosphate metabolism: 6, 5
- Lysine metabolism: 5, 4
- Butanoate metabolism: 5, 10
- Sulfur metabolism: 5, 11
- Glutamate metabolism: 5, 5
- Glutathione metabolism: 5, 6
- Urea cycle: 5, 5
- Glyoxylate and dicarboxylate metabolism: 5, 6
- Tyrosine metabolism: 4, 9
- Nucleotide salvage pathway: 4, 9
- Nucleotide sugar metabolism: 4, 9
- Cholesterol metabolism: 4, 3
- O-glycan degradation: 4, 1
- Vitamin A metabolism: 4, 7
- Tetrahydrobiopterin metabolism: 3, 3
- Bile acid metabolism: 3, 7
- Geraniol degradation: 3, 5
- Fatty acid biosynthesis: 3, 1
- Benzoate degradation: 2, 3
- Zeatin biosynthesis: 2, 2
- Toluene degradation: 2, 2
- Plant polysaccharide degradation: 2, 2
- N-glycan degradation: 2, 1
- Ascorbate and aldarate metabolism: 2, 4
- Biotin metabolism: 2, 5
- Atrazine degradation: 2, 4
- C5-branched dibasic acid metabolism: 2, 4
- tRNA Charging: 2, 1
- Lipopolysaccharide biosynthesis: 2, 3
- Histone phosphorylation: 2, 4
- Limonene and pinene degradation: 2, 2
- Unassigned: 2, 7
- Selenoamino acid metabolism: 2, 4
- ROS detoxification: 2, 2
- Taurine and hypotaurine metabolism: 2, 4
- Others: 2, 6
- Carbon fixation pathways in prokaryotes: 1, 1
- Steroid metabolism: 1, 1
- Sphingolipid metabolism: 1, 2
- Biosynthesis of siderophore group nonribosomal peptides: 1, 3
- Primary amine metabolism: 1, 5
- Citric acid cycle: 1, 2
- Cyanoamino acid metabolism: 1, 3
- Oxidative phosphorylation: 1, 2
- Lipoate metabolism: 1, 2
- CoA catabolism: 1, 1
- Bile acid synthesis: 1, 4